1307428.4 (emmamglass/PATHGENN), a genome-scale metabolic model of Fusobacterium nucleatum subsp. nucleatum ChDC F316: subsystems with one or two reactions
The model file names no subsystems; reactions are grouped by the subsystem or pathway that their identifiers have in BiGG, VMH, KEGG or MetaCyc, so a group may be only a fragment of its pathway.
Identifiers like auh:AWM75_07060 are KEGG genes, often of other species, which seem to stand in for this genome's matching genes.

citrate lyase activation
1. Atp:3'-Dephospho-Coa 5-Triphosphoribosyltransferase (rxn09320_c), EC 2.4.2.52, 2.7.8.25
   Dephospho-CoA + ATP ⇌ 2'-(5''-triphosphoribosyl)-3'-dephospho-CoA + Adenine  (cytosol)
   Genes: auh:AWM75_07060 or fnu:FN1377 or cso:CLS_26930

Caprolactam degradation
1. N-cyclohexylformamide hydro-lyase (rxn04023_c), EC 4.2.1.103
   N-Cyclohexylformamide + H+ ⇌ Cyclohexyl isocyanide + H2O  (cytosol)
   Genes: lpak:GDS87_02230 or mey:TM49_15320
2. epsilon-Caprolactone lactonohydrolase (rxn02663_c), EC 3.1.1.-, 3.1.1.17
   2-Oxepanone + H2O → 6-Hydroxyhexanoate + H+  (cytosol)
   Genes: psl:Psta_4204

Penicillin and cephalosporin biosynthesis
1. Cephalosporin-C acetylhdrolase (rxn02196_c), EC 3.1.1.41
   Cephalosporin C + H2O ⇌ Deacetylcephalosporin C + Acetate + H+  (cytosol)
   Genes: bae:BATR1942_20230

Biosynthesis of ansamycins
1. 1-deoxy-1-imino-D-erythrose 4-phosphate synthase (rxn38499_c), EC 2.2.1.1
   ribose-5-phosphate + Aminofructose 6-phosphate ⇌ Iminoerythrose 4-phosphate + Sedoheptulose7-phosphate  (cytosol)
   Genes: fhw:RN87_10165 or fhw:RN87_10160

molybdenum cofactor biosynthesis
1. Adenylyl-Molybdopterin:Molybdate Molybdate Transferase (Amp-Forming) (rxn16583_c), EC 2.10.1.1
   Molybdate + 5'-O-{[({[(5aR,8R,9aR)-2-amino-4-oxo-6-sulfanyl-7-sulfido-3,5,5a,8,9a,10-hexahydro-4H-pyrano[3,2-g]pteridin-8-yl]methoxy}phosphinato)oxy]phosphinato}adenosine + H+ ⇌ Mo-molybdopterin + H2O + AMP  (cytosol)
   Genes: iva:Isova_2221 or lxl:KDY119_02433 or aai:AARI_04680

D-Alanine metabolism
1. ALAR (rxn38030_c), EC 5.1.1.1
   L-Alanine ⇌ D-Alanine  (cytosol)
   Genes: fnu:FN0491 or fnu:FN0406
2. ALAALAr (rxn38070_c), EC 6.3.2.4
   ATP + 2 D-Alanine → ADP + Phosphate + H+ + Ala-Ala  (cytosol)
   Genes: fnu:FN1454

glycerol degradation V
1. Phosphoenolpyruvate:glycerone phosphotransferase (rxn00745_c), EC 2.7.1.121
   Glycerone + Phosphoenolpyruvate → Glycerone-phosphate + Pyruvate  (cytosol)
   Genes: cug:C1N91_08300 or fnu:FN1840 or fnu:FN1841 or aja:AJAP_06325 or fnt:HMPREF0405_01389 or serm:CLM71_17180

Tyrosine metabolism
1. Gentisate:oxygen 1,2-oxidoreductase (decyclizing) (rxn01919_c), EC 1.13.11.4
   O2 + Gentisate → Maleylpyruvate + H+  (cytosol)
   Genes: psin:CAK95_15960
2. L-Tyrosine Phenol-Lyase (Deaminating; Pyruvate-Forming) (rxn00521_c), EC 4.1.99.2
   H2O + L-Tyrosine → Phenol + NH3 + Pyruvate  (cytosol)
   Genes: fnu:FN1988

Limonene and pinene degradation
1. Perillyl-alcohol:NAD+ oxidoreductase (rxn02772_c), EC 1.1.1.144
   Perillyl alcohol + NAD ⇌ Perillaldehyde + NADH + H+  (cytosol)
   Genes: ag:AAC25032
2. Aldehyde:NAD+ oxidoreductase (rxn04234_c), EC 1.2.1.3
   Perillaldehyde + H2O + NAD ⇌ Perillic acid + NADH + 2 H+  (cytosol)
   Genes: fhw:RN87_05310

Valine, leucine and isoleucine biosynthesis
1. Valine--Pyruvate Aminotransferase (rxn29946_c), EC 2.6.1.66
   L-Valine + Pyruvate ⇌ L-Alanine + 3-Methyl-2-oxobutanoate  (cytosol)
   Genes: bks:BBKW_1024

Biosynthesis of unsaturated fatty acids
1. rxn07573 (rxn07573_c), EC 1.1.1.-
   3-Oxostearoyl-CoA + NADPH + H+ ⇌ 3-Hydroxystearoyl-CoA + NADP  (cytosol)
   Genes: asac:ATHSA_1478 or fnu:FN0494 or pgm:PGRAT_01330

acetyl-CoA fermentation to butanoate II
1. (S)-3-Hydroxybutanoyl-CoA:NADP+ oxidoreductase (rxn03861_c), EC 1.1.1.157, 1.1.1.36
   3-Hydroxybutanoyl-CoA + NADP ⇌ NADPH + H+ + Acetoacetyl-CoA  (cytosol)
   Genes: fnu:FN1019

C5-Branched dibasic acid metabolism
1. L-threo-3-Methylaspartate carboxy-aminomethylmutase (rxn00195_c), EC 5.4.99.1
   L-threo-3-Methylaspartate ⇌ L-Glutamate  (cytosol)
   Genes: fnu:FN1853 or fnu:FN1855

superpathway of seleno-compound metabolism
1. O3-Acetyl-L-serine acetate-lyase (adding hydrogen sulfide) (rxn35480_c), EC 2.5.1.47
   O-Acetyl-L-serine + Selenide ⇌ Selenocysteine + Acetate  (cytosol)
   Genes: fnu:FN1220 or fnu:FN1055

Fluorobenzoate degradation
1. 4-fluoromuconolactone lyase (decyclizing) (rxn07904_c), EC 5.5.1.1
   4-Fluoromuconolactone → 3-Fluoro-cis,cis-muconate + H+  (cytosol)
   Genes: rer:RER_54220

Chlorocyclohexane and chlorobenzene degradation
1. rxn03691 (rxn03691_c), EC 5.5.1.1
   3-Chloro-cis,cis-muconate + H+ ⇌ Protoanemonin + Cl- + CO2  (cytosol)
   Genes: rer:RER_54220

superpathway of (Kdo)2-lipid A biosynthesis
1. D-Arabinose-5-Phosphate Aldose-Ketose-Isomerase (rxn32044_c), EC 5.3.1.13
   D-Ribulose5-phosphate ⇌ D-Arabinose5-phosphate  (cytosol)
   Genes: fnu:FN0903

Sphingolipid metabolism
1. Sulfatide sulfohydrolase (rxn06798_c), EC 3.1.6.1, 3.1.6.8
   Sulfatide + H2O ⇌ Cerebroside + Sulfate + H+  (cytosol)
   Genes: vir:X953_15095
2. UDPglucose:N-acylsphingosine D-glucosyltransferase (rxn01088_c), EC 2.4.1.80
   Ceramide + UDP-glucose ⇌ Glucocerebroside + UDP  (cytosol)
   Genes: fnu:FN1845

Steroid hormone biosynthesis
1. Estrone 3-sulfate sulfohydrolase (rxn02798_c), EC 3.1.6.1, 3.1.6.2
   Estrone 3-sulfate + H2O → Estrone + Sulfate + H+  (cytosol)
   Genes: vir:X953_15095

Kdo transfer to lipid IVA III (Chlamydia)
1. Cmp-3-Deoxy-D-Manno-Oct-2-Ulosonate:(Kdo)2-Lipid Iva 3-Deoxy-D-Manno-Oct-2-Ulosonate Transferase [(2->8) Glycosidic Bond-Forming] (rxn16607_c), EC 2.4.99.14
   CMP-KDO + kdo2-lipid iva ⇌ Kdo3-lipid IVA + CMP + H+  (cytosol)
   Genes: hni:W911_10755 or hor:Hore_18890 or aar:Acear_2170 or hhl:Halha_2401

Steroid biosynthesis
1. R07481 (rxn28277_c), EC 2.1.1.41
   Cycloartenol + S-Adenosyl-L-methionine ⇌ 24-Methylenecycloartanol + S-Adenosyl-homocysteine + H+  (cytosol)
   Genes: aev:EI546_13790
2. S-Adenosyl-L-Methionine:Zymosterol C-Methyltransferase (rxn32025_c), EC 2.1.1.41
   Zymosterol + S-Adenosyl-L-methionine → Fecosterol + S-Adenosyl-homocysteine + H+  (cytosol)
   Genes: aev:EI546_13790

Aminoacyl-tRNA biosynthesis
1. Glu-Trna(Gln):L-Glutamine Amido-Ligase(Adp-Forming) (rxn10534_c), EC 6.3.5.7
   Glu-tRNA(Gln) + H2O + ATP + L-Glutamine ⇌ Gln-tRNA(Gln) + ADP + Phosphate + L-Glutamate + H+  (cytosol)
   Genes: fnu:FN0754 or fnu:FN0755 or fnu:FN0753
2. Asp-tRNA(Asn):L-glutamine amido-ligase (ADP-forming) (rxn11595_c), EC 6.3.5.6
   Asn-tRNA(Asn) + ADP + Phosphate + L-Glutamate + 2 H+ ⇌ Asp-tRNA(Asn) + H2O + ATP + L-Glutamine  (cytosol)
   Genes: fnu:FN0754 or fnu:FN0755 or fnu:FN0753

Butirosin and neomycin biosynthesis
1. FMNH2:NAD+ oxidoreductase (rxn03974_c), EC 1.5.1.-, 1.5.1.29, 1.5.1.39
   FMNH2 + NAD ⇌ NADH + FMN + H+  (cytosol)
   Genes: dho:Dia5BBH33_16730 or mpi:Mpet_2012
2. FMN reductase (rxn13939_c), EC 1.5.1.-, 1.5.1.29, 1.5.1.38
   NADPH + FMN + H+ ⇌ NADP + FMNH2  (cytosol)
   Genes: dho:Dia5BBH33_16730 or mpi:Mpet_2012

Steroid degradation
1. Cholesterol:Nad+ 3-Oxidoreductase (rxn16758_c), EC 1.1.1.145, 5.3.3.1
   Cholesterol + NAD ⇌ Cholestenone + NADH + H+  (cytosol)
   Genes: kbs:EPA93_33540
2. 3-Hydroxy-9,10-Secoandrosta-1,3,5(10)-Triene-9,17-Dione,Fmnh2:Oxygen Oxidoreductase (rxn16660_c), EC 1.14.14.12
   3-HSA + O2 + FMNH2 → 3,4-Dihydroxy-9,10-secoandrosta-1,3,5(10)-triene-9,17-dione + H2O + FMN  (cytosol)
   Genes: scb:SCAB_14791

Phosphonate and phosphinate metabolism
1. (2-Aminoethyl)phosphonate:pyruvate aminotransferase (rxn02900_c), EC 2.6.1.37
   Ciliatine + Pyruvate ⇌ Phosphonoacetaldehyde + L-Alanine  (cytosol)
   Genes: bmeg:BG04_3080

Cyanoamino acid metabolism
1. (5-Glutamyl)-peptide:amino-acid 5-glutamyltransferase (rxn02791_c), EC 2.3.2.2
   L-3-Cyanoalanine + L-Glutamate ⇌ gamma-Glutamyl-beta-cyanoalanine + H2O  (cytosol)
   Genes: fnu:FN0941

N-Glycan biosynthesis
1. GDPmannose:dolichyl-phosphate O-beta-D-mannosyltransferase (rxn05918_c), EC 2.4.1.83
   GDP-mannose + Dolichyl phosphate + H+ ⇌ Dolichyl phosphate D-mannose + GDP  (cytosol)
   Genes: fnu:FN1094

Phenylpropanoid biosynthesis
1. S-Adenosyl-L-Methionine:Caffeoyl-Coa 3-O-Methyltransferase (rxn33703_c), EC 2.1.1.104
   5-Hydroxyferuloyl-CoA + S-Adenosyl-L-methionine ⇌ Sinapoyl-CoA + S-Adenosyl-homocysteine + H+  (cytosol)
   Genes: fnu:FN0314

Fatty acid elongation
1. Acetyl-Coa C-Acyltransferase, Putative / 3-Ketoacyl-Coa Thiolase, Putative (rxn19980_c), EC 2.3.1.16, 2.3.1.9
   Acetyl-CoA + Butyryl-CoA ⇌ 3-Oxohexanoyl-CoA + CoA  (cytosol)
   Genes: fnu:FN0495

nitrate reduction II (assimilatory)
1. Ferredoxin-Nitrite Reductase (rxn19701_c), EC 1.7.7.1
   6 Oxidized-ferredoxins + 2 H2O + NH3 → 6 Reduced-ferredoxins + 7 H+ + Nitrite  (cytosol)

superpathway of fatty acid biosynthesis II (plant)
1. Trans Hexadecenoyl-[Acp] Reductase (rxn25752_c), EC 1.3.1.9
   Palmitoyl-ACP + NAD → NADH + H+ + (2E)-Hexadecenoyl-[acp]  (cytosol)

assimilatory sulfate reduction II
1. SULFITE-REDUCTASE-FERREDOXIN-RXN (rxn27266_c), EC 1.8.7.1
   3 H2O + H2S + 6 Oxidized-ferredoxins → 6 H+ + Sulfite + 6 Reduced-ferredoxins  (cytosol)

superpathway of phospholipid biosynthesis I (bacteria)
1. Acyl-Coa:Sn-Glycerol-3-Phosphate 1-O-Acyltransferase (rxn10204_c), EC 2.3.1.15
   Glycerol-3-phosphate + strcoa → CoA + 1-octadecanoyl-sn-glycerol 3-phosphate  (cytosol)

iron reduction and absorption
1. RXN-9458.ce (rxn25583_c)
   2 Fe2+ [extracellular] → 2 Fe2+ [cytosol]

Carbon fixation pathways in prokaryotes
1. Propanoyl-Coa:Nadp+ 2-Oxidoreductase, Nucleus (rxn35427_c), EC 1.3.1.-, 1.3.1.84
   NADP + Propionyl-CoA → NADPH + H+ + Acrylyl-CoA  (cytosol)

mixed acid fermentation
1. Formate-hydrogen lyase (rxn08518_c)
   Formate + H+ → CO2 + H2  (cytosol)

C4 photosynthetic carbon assimilation cycle, NAD-ME type
1. L-alanine transport via diffusion (extracellular to periplasm) (rxn08104_c)
   L-Alanine [extracellular] → L-Alanine [cytosol]